140.36 (emmamglass/Bacterial_Pathogens_GENRE_Database): Nicotinate and nicotinamide metabolism
Organism: Borrelia hermsii
8 reactions and 6 genes.
The model file names no subsystems; reactions are grouped by the subsystem or pathway that their identifiers have in BiGG, VMH, KEGG or MetaCyc, so a group may be only a fragment of its pathway.
The model names genes by KEGG entries, such as btur:DB313_03855. These are probably homologs, not this organism's own genes.

reaction | equation | compartment | EC | gene rule | PMID
Nicotinate D-ribonucleoside:orthophosphate ribosyltransferase | Nicotinate D-ribonucleoside + Phosphate ⇌ Niacin + H+ + Ribose 1-phosphate | cytosol | 2.4.2.1 | btur:DB313_03855 | -
Nicotinate Phosphoribosyltransferase | Nicotinate ribonucleotide + PPi ⇌ PRPP + Niacin | cytosol | 2.4.2.11 | bhr:BH0635 or aaxa:NCTC10138_01451 | -
N-Ribosylnicotinamide:orthophosphate ribosyltransferase | N-Ribosylnicotinamide + Phosphate ⇌ Nicotinamide + H+ + Ribose 1-phosphate | cytosol | 2.4.2.1 | btur:DB313_03855 | -
Nicotinamide D-ribonucleotide phosphoribohydrolase | H2O + Nicotinamide ribonucleotide ⇌ H+ + ribose-5-phosphate + Nicotinamide | cytosol | 3.2.2.14, 3.2.2.6 | - | -
Atp:Nicotinamide-Nucleotide Adenylyltransferase, Nucleus | Nicotinamide ribonucleotide + ATP ⇌ NAD + PPi | cytosol | 2.7.7.1, 2.7.7.18 | bhr:BH0782 | -
Atp:Nicotinamide-Nucleotide Adenylyltransferase, Nucleus | ATP + Nicotinate ribonucleotide → Deamido-NAD + PPi | cytosol | 2.7.7.1, 2.7.7.18 | bhr:BH0782 | -
Nad(+) Synthase (Glutamine-Hydrolysing) | H2O + ATP + L-Glutamine + Deamido-NAD → NAD + PPi + AMP + L-Glutamate + 2 H+ | cytosol | 6.3.5.1 | bhr:BH0522 | -
Rxnbwi-19.X | ATP + NAD ⇌ NADP + ADP + H+ | cytosol | 2.7.1.23 | bhi:L283_01540 | -

Genes: btur:DB313_03855, bhr:BH0635, aaxa:NCTC10138_01451, bhr:BH0782, bhr:BH0522, bhi:L283_01540